Glucosinolate biosynthesis in an organism or community that the file does not name
Subsystem of 536231.5.PATRIC.KEGGprot.bhi (csbl/cdifficile_diet_interactions), a genome-scale metabolic model of an organism or community that the file does not name. It holds 6 reactions and 1 gene.
The model file names no subsystems; reactions are grouped by the subsystem or pathway that their identifiers have in BiGG, VMH, KEGG or MetaCyc, so a group may be only a fragment of its pathway.
Identifiers like rix:RO1_13190 are KEGG genes, often of other species, which seem to stand in for this genome's matching genes.

1. 2-(2'-methylthio)ethylmalate hydroxymutase (rxn13975_c), EC 5.4.4.-
   2-(2'-Methylthio)ethylmalate <-> 3-(2'-Methylthio)ethylmalate  (cytosol)
   Genes: rix:RO1_13190

2. 2-(3'-methylthio)heptylmalate hydroxymutase (rxn14156_c), EC 5.4.4.-
   2-(7'-Methylthio)heptylmalate <-> 3-(7'-Methylthio)heptylmalate  (cytosol)
   Genes: rix:RO1_13190

3. 2-(3'-methylthio)butylmalate hydroxymutase (rxn14059_c), EC 5.4.4.-
   2-(4'-Methylthio)butylmalate <-> 3-(4'-Methylthio)butylmalate  (cytosol)
   Genes: rix:RO1_13190

4. 2-(3'-methylthio)pentylmalate hydroxymutase (rxn14278_c), EC 5.4.4.-
   2-(5'-Methylthio)pentylmalate <-> 3-(5'-Methylthio)pentylmalate  (cytosol)
   Genes: rix:RO1_13190

5. 2-(3'-methylthio)hexylmalate hydroxymutase (rxn13995_c), EC 5.4.4.-
   2-(6'-Methylthio)hexylmalate <-> 3-(6'-Methylthio)hexylmalate  (cytosol)
   Genes: rix:RO1_13190

6. 2-(3'-methylthio)propylmalate hydroxymutase (rxn14248_c), EC 5.4.4.-
   2-(3'-Methylthio)propylmalate <-> 3-(3'-Methylthio)propylmalate  (cytosol)
   Genes: rix:RO1_13190